# Protein export - Ensifer adhaerens Casida A
KEGG pathway eah03060
Organism: Ensifer adhaerens Casida A (Prokaryotes > Bacteria > Alphaproteobacteria > Ensifer)
The steps and any description are KEGG's general ones. This genome's genes are matched to them by orthology.
Class: Genetic Information Processing > Folding, sorting and degradation

Genes:
* FA04_05595: preprotein translocase subunit SecY [K03076]
* FA04_05425: preprotein translocase subunit SecE [K03073]
* FA04_05965: preprotein translocase subunit SecG [K03075]
* FA04_01015: protein translocase subunit SecDF [K12257]
* FA04_06525: protein translocase subunit SecDF [K12257]
* FA04_06520: preprotein translocase subunit YajC [K03210]
* FA04_00430: membrane protein insertase YidC [K03217]
* FA04_13685: preprotein translocase subunit SecA [K03070; EC 7.4.2.8]
* FA04_17750: protein-export chaperone SecB [K03071]
* FA04_17065: signal recognition particle protein [K03106; EC 3.6.5.4]
* ffs (FA04_18685): signal recognition particle sRNA small type [K01983]
* FA04_17090: signal recognition particle-docking protein FtsY [K03110]
* FA04_06475: preprotein translocase subunit TatA [K03116]
* FA04_06480: twin arginine-targeting protein translocase TatB [K03117]
* FA04_06485: twin arginine-targeting protein translocase TatC [K03118]
* FA04_03990: signal peptidase I [K03100; EC 3.4.21.89]
* FA04_00150: signal peptidase II [K03101; EC 3.4.23.36]
